serine synthesis in Arabidopsis thaliana
Subsystem of Arnold2014_fum2_Cntl_Loopless_tpt1 (HAHerrmann/FluxSamplingCol0Fum2), a genome-scale metabolic model of Arabidopsis thaliana. It holds 3 reactions and 6 genes.

- NAD+ + 3-Phosphoglycerate <-> NADH + H+, proton + 3-Phosphohydroxypyruvate in the chloroplast. PGA dehydrogenase (EC 1.1.1.95), encoded by AT3G19480 or EDA9 [AT4G34200] or PGDH [AT1G17745].
- Glutamate + 3-Phosphohydroxypyruvate -> O-Phosphoserine + alpha-Ketoglutarate, 2-Oxoglutarate in the chloroplast. PSer aminotransferase (EC 2.6.1.52), encoded by PSAT [AT4G35630] or AT2G17630.
- O-Phosphoserine + H2O, water -> Serine + Orthophosphate in the chloroplast. PSer phosphatase (EC 3.1.3.3), encoded by PSP [AT1G18640].